Path2Models BMID000000140793: Ethylbenzene degradation
Organism: Methylibium petroleiphilum (strain PM1)
2 reactions and 4 genes.
The model assigns no subsystems; reactions are grouped by the KEGG pathway of their KEGG reaction, so a group may be only a fragment of its pathway. Arrows are two-way because the pipeline did not curate directions.

1. R05506 (MNXR59866_i), EC 2.3.1.-, 2.3.1.16
   CoA + 3-oxo-3-phenylpropionyl-CoA <-> acetyl-CoA(4-) + benzoyl-CoA  (intracellular)
   Genes: Mpe_A0416 or Mpe_A0879
   KEGG R05506

2. R05440 (MNXR16109_i), EC 1.14.12.-
   H(+) + NADH(2-) + ethylbenzene + dioxygen <-> cis-1,2-dihydro-3-ethylcatechol + NAD(+)  (intracellular)
   Genes: Mpe_A0951 or Mpe_B0597
   KEGG R05440

Genes: Mpe_A0416, Mpe_A0879, Mpe_A0951, Mpe_B0597